Pathway: Cationic antimicrobial peptide (CAMP) resistance - Alteromonas mediterranea UM4b
KEGG pathway amad01503
Organism: Alteromonas mediterranea UM4b (Prokaryotes > Bacteria > other Gammaproteobacteria > Alteromonas)
Derived from the reference map by orthology, which does not show that the pathway is active here.
Class: Human Diseases > Drug resistance: antimicrobial

Cationic antimicrobial peptides (CAMPs) play an important role in host defense against microbial infection and are key components of the innate immune response. These are found among all classes of life ranging from prokaryotes to humans. In addition to the natural peptides, thousands of synthetic variants have been produced. CAMPs weaken the integrity of the bacterial inner and outer membranes and subsequently kill bacterial cells. On the other hand, bacteria have developed a number of mechanisms against CAMPs. These resistance mechanisms include decreased affinity to CAMPs by substitution of anionic cell surface constituents with cationic molecules; biosynthesis and crosslinking of cell envelope components; external trapping mechanisms that bind or neutralize the CAMPs by direct secretion of proteins, or the release of CAMPs binding molecules from the host cell surface; membrane efflux pumps; and production of peptidases.

Interactions and regulation (reference wiring, genes placed by orthology):
  C18G peptide activates I636_07385 [phoQ].
  I636_07385 [phoQ] activates I636_07390 [phoP].
  I636_05535 [sapA] binds I636_05530 [sapB].
  I636_02445 [cpxA] activates I636_02440 [cpxR].
  I636_02440 [cpxR] induces expression of I636_17945 [amiABC], I636_03370 [dsbA] and I636_03260 [PPIA].
  I636_05520 [sapD] binds I636_05530 [sapB].
  I636_05515 [sapF] binds I636_05525 [sapC].
  I636_00855 [acrA] group (I636_00855 [acrA], I636_03430 [acrA], I636_04080 [acrA], I636_06840 [acrA], I636_11200 [acrA]) binds I636_03435 [acrB] group (I636_03435 [acrB], I636_04085 [acrB], I636_06835 [acrB], I636_11205 [acrB]).
  The complex of I636_00855 [acrA] group + I636_03435 [acrB] group binds I636_03160 [tolC].
  I636_04880 [lpxA] activates KDO2-lipid A.

Genes:
  I636_07385: sensor histidine kinase [K07637; EC 2.7.13.3]
  I636_07390: response regulator in two-component regulatory system with PhoQ [K07660]
  I636_01645: sulfatase [K03760; EC 2.7.8.43]
  I636_05535: peptide ABC transporter substrate-binding protein [K19226]
  I636_05530: peptide ABC transporter membrane protein [K19227]
  I636_05525: peptide ABC transporter membrane protein [K19228]
  I636_05520: peptide ABC transporter ATP-binding protein [K19229]
  I636_05515: peptide ABC transporter ATP-binding protein [K19230]
  I636_02445: sensor histidine kinase protein [K07640; EC 2.7.13.3]
  I636_02440: transcriptional regulatory protein CpxR [K07662]
  I636_17945: N-acetylmuramoyl-L-alanine amidase [K01448; EC 3.5.1.28]
  I636_03370: thiol:disulfide interchange protein DsbA [K03673; EC 1.8.4.15]
  I636_03260: peptidyl-prolyl cis-trans isomerase [K03767; EC 5.2.1.8]
  I636_00855: acriflavine resistance protein a [K03585]
  I636_03430: HlyD family secretion protein [K03585]
  I636_04080: secretion protein HlyD [K03585]
  I636_06840: RND family efflux system membrane fusion protein [K03585]
  I636_11200: HlyD family secretion protein [K03585]
  I636_00860: acriflavine resistance protein
  I636_03435: RND family efflux transporter [K18138]
  I636_04085: hydrophobe/amphiphile efflux-1 (HAE1) family transporter [K18138]
  I636_06835: RND family efflux transporter [K18138]
  I636_11205: AcrB/AcrD/AcrF family protein [K18138]
  I636_03160: outer membrane channel protein [K12340]
  I636_04880: UDP-N-acetylglucosamine acyltransferase [K00677; EC 2.3.1.129]
